A KEGG organism pathway
Organism: Herbaspirillum seropedicae SmR1 (Prokaryotes > Bacteria > Betaproteobacteria > Herbaspirillum) (part 1 of 9)
Genes are placed on KEGG's reference pathway by orthology. The organism may not use every step.

Reaction sequence 1:
(1) Acetyl-[acyl-carrier protein] + Malonyl-[acyl-carrier protein] <=> Acetoacetyl-[acp]. Acetyl-[acyl-carrier protein] + Malonyl-[acyl-carrier protein] <=> Acetoacetyl-[acp] + CO2 + Acyl-carrier protein (R04355, EC 2.3.1.179, 2.3.1.41). Catalysed by 3-oxoacyl-[acyl-carrier-protein] synthase I: fabF (Hsero_3714); 3-oxoacyl-[acyl-carrier-protein] synthase II: fabF1 (Hsero_1927), fabF (Hsero_3716).
(2) Acetoacetyl-[acp] <=> (3R)-3-Hydroxybutanoyl-[acyl-carrier protein]. (3R)-3-Hydroxybutanoyl-[acyl-carrier protein] + NADP+ <=> Acetoacetyl-[acp] + NADPH + H+ (R04533, EC 1.1.1.100). Catalysed by 3-oxoacyl-[acyl-carrier protein] reductase: fabG (Hsero_1348), fabG (Hsero_1925), tsaC (Hsero_2253), fabG (Hsero_2803), phaB (Hsero_3315), fabG (Hsero_3715), fabG (Hsero_3816), Hsero_3897.
(3) (3R)-3-Hydroxybutanoyl-[acyl-carrier protein] <=> But-2-enoyl-[acyl-carrier protein]. (3R)-3-Hydroxybutanoyl-[acyl-carrier protein] <=> But-2-enoyl-[acyl-carrier protein] + H2O (R04428, EC 4.2.1.59). Catalysed by 3-hydroxyacyl-[acyl-carrier-protein] dehydratase: fabZ (Hsero_2189).
(4) But-2-enoyl-[acyl-carrier protein] <=> Butyryl-[acp]. Butyryl-[acp] + NAD+ <=> But-2-enoyl-[acyl-carrier protein] + NADH + H+ (R04429, EC 1.3.1.9). Catalysed by enoyl-[acyl-carrier protein] reductase I: fabI (Hsero_2406), fabI (Hsero_3424). Alternatively: Butyryl-[acp] + NADP+ <=> But-2-enoyl-[acyl-carrier protein] + NADPH + H+ (R04430, EC 1.3.1.10). Catalysed by enoyl-[acyl-carrier protein] reductase I: fabI.
(5) Butyryl-[acp] + Malonyl-[acyl-carrier protein] <=> 3-Oxohexanoyl-[acp]. Butyryl-[acp] + Malonyl-[acyl-carrier protein] <=> 3-Oxohexanoyl-[acp] + CO2 + Acyl-carrier protein (R04952, EC 2.3.1.179, 2.3.1.41). Catalysed by 3-oxoacyl-[acyl-carrier-protein] synthase I: fabF; 3-oxoacyl-[acyl-carrier-protein] synthase II: fabF1, fabF.
(6) 3-Oxohexanoyl-[acp] <=> (3R)-3-Hydroxyhexanoyl-[acyl-carrier protein]. (3R)-3-Hydroxyhexanoyl-[acyl-carrier protein] + NADP+ <=> 3-Oxohexanoyl-[acp] + NADPH + H+ (R04953, EC 1.1.1.100). Catalysed by 3-oxoacyl-[acyl-carrier protein] reductase: fabG, tsaC, phaB, Hsero_3897.
(7) (3R)-3-Hydroxyhexanoyl-[acyl-carrier protein] <=> trans-Hex-2-enoyl-[acp]. (3R)-3-Hydroxyhexanoyl-[acyl-carrier protein] <=> trans-Hex-2-enoyl-[acp] + H2O (R04954, EC 4.2.1.59). Catalysed by 3-hydroxyacyl-[acyl-carrier-protein] dehydratase: fabZ.
(8) trans-Hex-2-enoyl-[acp] <=> Hexanoyl-[acp]. Hexanoyl-[acp] + NAD+ <=> trans-Hex-2-enoyl-[acp] + NADH + H+ (R04955, EC 1.3.1.9). Catalysed by enoyl-[acyl-carrier protein] reductase I: fabI. Alternatively: Hexanoyl-[acp] + NADP+ <=> trans-Hex-2-enoyl-[acp] + NADPH + H+ (R04956, EC 1.3.1.10). Catalysed by enoyl-[acyl-carrier protein] reductase I: fabI.
(9) Hexanoyl-[acp] + Malonyl-[acyl-carrier protein] <=> 3-Oxooctanoyl-[acp]. Hexanoyl-[acp] + Malonyl-[acyl-carrier protein] <=> 3-Oxooctanoyl-[acp] + CO2 + Acyl-carrier protein (R04957, EC 2.3.1.179, 2.3.1.41). Catalysed by 3-oxoacyl-[acyl-carrier-protein] synthase I: fabF; 3-oxoacyl-[acyl-carrier-protein] synthase II: fabF1, fabF.
(10) 3-Oxooctanoyl-[acp] <=> (3R)-3-Hydroxyoctanoyl-[acyl-carrier protein]. (3R)-3-Hydroxyoctanoyl-[acyl-carrier protein] + NADP+ <=> 3-Oxooctanoyl-[acp] + NADPH + H+ (R04536, EC 1.1.1.100). Catalysed by 3-oxoacyl-[acyl-carrier protein] reductase: fabG, tsaC, phaB, Hsero_3897.
(11) (3R)-3-Hydroxyoctanoyl-[acyl-carrier protein] <=> trans-Oct-2-enoyl-[acp]. (3R)-3-Hydroxyoctanoyl-[acyl-carrier protein] <=> trans-Oct-2-enoyl-[acp] + H2O (R04537, EC 4.2.1.59). Catalysed by 3-hydroxyacyl-[acyl-carrier-protein] dehydratase: fabZ.
(12) trans-Oct-2-enoyl-[acp] <=> Octanoyl-[acp]. Octanoyl-[acp] + NAD+ <=> trans-Oct-2-enoyl-[acp] + NADH + H+ (R04958, EC 1.3.1.9). Catalysed by enoyl-[acyl-carrier protein] reductase I: fabI. Alternatively: Octanoyl-[acp] + NADP+ <=> trans-Oct-2-enoyl-[acp] + NADPH + H+ (R04959, EC 1.3.1.10). Catalysed by enoyl-[acyl-carrier protein] reductase I: fabI.
(13) Octanoyl-[acp] + Malonyl-[acyl-carrier protein] <=> 3-Oxodecanoyl-[acp]. Octanoyl-[acp] + Malonyl-[acyl-carrier protein] <=> 3-Oxodecanoyl-[acp] + CO2 + Acyl-carrier protein (R04960, EC 2.3.1.179, 2.3.1.41). Catalysed by 3-oxoacyl-[acyl-carrier-protein] synthase I: fabF; 3-oxoacyl-[acyl-carrier-protein] synthase II: fabF1, fabF.
(14) 3-Oxodecanoyl-[acp] <=> (3R)-3-Hydroxydecanoyl-[acyl-carrier protein]. (3R)-3-Hydroxydecanoyl-[acyl-carrier protein] + NADP+ <=> 3-Oxodecanoyl-[acp] + NADPH (R04534, EC 1.1.1.100). Catalysed by 3-oxoacyl-[acyl-carrier protein] reductase: fabG, tsaC, phaB, Hsero_3897.
(15) (3R)-3-Hydroxydecanoyl-[acyl-carrier protein] <=> trans-Dec-2-enoyl-[acp]. (3R)-3-Hydroxydecanoyl-[acyl-carrier protein] <=> trans-Dec-2-enoyl-[acp] + H2O (R04535, EC 4.2.1.59). Catalysed by 3-hydroxyacyl-[acyl-carrier-protein] dehydratase: fabZ.
(16) trans-Dec-2-enoyl-[acp] <=> Decanoyl-[acp]. Decanoyl-[acp] + NAD+ <=> trans-Dec-2-enoyl-[acp] + NADH + H+ (R04961, EC 1.3.1.9). Catalysed by enoyl-[acyl-carrier protein] reductase I: fabI. Alternatively: Decanoyl-[acp] + NADP+ <=> trans-Dec-2-enoyl-[acp] + NADPH + H+ (R04962, EC 1.3.1.10). Catalysed by enoyl-[acyl-carrier protein] reductase I: fabI.
(17) Decanoyl-[acp] + Malonyl-[acyl-carrier protein] <=> 3-Oxododecanoyl-[acp]. Decanoyl-[acp] + Malonyl-[acyl-carrier protein] <=> 3-Oxododecanoyl-[acp] + CO2 + Acyl-carrier protein (R04963, EC 2.3.1.179, 2.3.1.41). Catalysed by 3-oxoacyl-[acyl-carrier-protein] synthase I: fabF; 3-oxoacyl-[acyl-carrier-protein] synthase II: fabF1, fabF.
(18) 3-Oxododecanoyl-[acp] <=> (3R)-3-Hydroxydodecanoyl-[acyl-carrier protein]. (3R)-3-Hydroxydodecanoyl-[acyl-carrier protein] + NADP+ <=> 3-Oxododecanoyl-[acp] + NADPH + H+ (R04964, EC 1.1.1.100). Catalysed by 3-oxoacyl-[acyl-carrier protein] reductase: fabG, tsaC, phaB, Hsero_3897.
(19) (3R)-3-Hydroxydodecanoyl-[acyl-carrier protein] <=> trans-Dodec-2-enoyl-[acp]. (3R)-3-Hydroxydodecanoyl-[acyl-carrier protein] <=> trans-Dodec-2-enoyl-[acp] + H2O (R04965, EC 4.2.1.59). Catalysed by 3-hydroxyacyl-[acyl-carrier-protein] dehydratase: fabZ.
(20) trans-Dodec-2-enoyl-[acp] <=> Dodecanoyl-[acyl-carrier protein]. Dodecanoyl-[acyl-carrier protein] + NAD+ <=> trans-Dodec-2-enoyl-[acp] + NADH + H+ (R04724, EC 1.3.1.9). Catalysed by enoyl-[acyl-carrier protein] reductase I: fabI. Alternatively: Dodecanoyl-[acyl-carrier protein] + NADP+ <=> trans-Dodec-2-enoyl-[acp] + NADPH + H+ (R04725, EC 1.3.1.10). Catalysed by enoyl-[acyl-carrier protein] reductase I: fabI.
(21) Dodecanoyl-[acyl-carrier protein] + Malonyl-[acyl-carrier protein] <=> 3-Oxotetradecanoyl-[acp]. Dodecanoyl-[acyl-carrier protein] + Malonyl-[acyl-carrier protein] <=> 3-Oxotetradecanoyl-[acp] + CO2 + Acyl-carrier protein (R04726, EC 2.3.1.179, 2.3.1.41). Catalysed by 3-oxoacyl-[acyl-carrier-protein] synthase I: fabF; 3-oxoacyl-[acyl-carrier-protein] synthase II: fabF1, fabF.
(22) 3-Oxotetradecanoyl-[acp] <=> (3R)-3-Hydroxytetradecanoyl-[acyl-carrier protein]. (3R)-3-Hydroxytetradecanoyl-[acyl-carrier protein] + NADP+ <=> 3-Oxotetradecanoyl-[acp] + NADPH + H+ (R04566, EC 1.1.1.100). Catalysed by 3-oxoacyl-[acyl-carrier protein] reductase: fabG, tsaC, phaB, Hsero_3897.
(23) (3R)-3-Hydroxytetradecanoyl-[acyl-carrier protein] <=> trans-Tetradec-2-enoyl-[acp]. (3R)-3-Hydroxytetradecanoyl-[acyl-carrier protein] <=> trans-Tetradec-2-enoyl-[acp] + H2O (R04568, EC 4.2.1.59). Catalysed by 3-hydroxyacyl-[acyl-carrier-protein] dehydratase: fabZ.
(24) trans-Tetradec-2-enoyl-[acp] <=> Tetradecanoyl-[acp]. Tetradecanoyl-[acp] + NAD+ <=> trans-Tetradec-2-enoyl-[acp] + NADH + H+ (R04966, EC 1.3.1.9). Catalysed by enoyl-[acyl-carrier protein] reductase I: fabI. Alternatively: Tetradecanoyl-[acp] + NADP+ <=> trans-Tetradec-2-enoyl-[acp] + NADPH + H+ (R04967, EC 1.3.1.10). Catalysed by enoyl-[acyl-carrier protein] reductase I: fabI.
(25) Tetradecanoyl-[acp] + Malonyl-[acyl-carrier protein] <=> 3-Oxohexadecanoyl-[acp]. Tetradecanoyl-[acp] + Malonyl-[acyl-carrier protein] <=> 3-Oxohexadecanoyl-[acp] + CO2 + Acyl-carrier protein (R04968, EC 2.3.1.179, 2.3.1.41). Catalysed by 3-oxoacyl-[acyl-carrier-protein] synthase I: fabF; 3-oxoacyl-[acyl-carrier-protein] synthase II: fabF1, fabF.
(26) 3-Oxohexadecanoyl-[acp] <=> (3R)-3-Hydroxypalmitoyl-[acyl-carrier protein]. (3R)-3-Hydroxypalmitoyl-[acyl-carrier protein] + NADP+ <=> 3-Oxohexadecanoyl-[acp] + NADPH + H+ (R04543, EC 1.1.1.100). Catalysed by 3-oxoacyl-[acyl-carrier protein] reductase: fabG, tsaC, phaB, Hsero_3897.
(27) (3R)-3-Hydroxypalmitoyl-[acyl-carrier protein] <=> trans-Hexadec-2-enoyl-[acp]. (3R)-3-Hydroxypalmitoyl-[acyl-carrier protein] <=> trans-Hexadec-2-enoyl-[acp] + H2O (R04544, EC 4.2.1.59). Catalysed by 3-hydroxyacyl-[acyl-carrier-protein] dehydratase: fabZ.
(28) trans-Hexadec-2-enoyl-[acp] <=> Hexadecanoyl-[acp]. Hexadecanoyl-[acp] + NAD+ <=> trans-Hexadec-2-enoyl-[acp] + NADH + H+ (R04969, EC 1.3.1.9). Catalysed by enoyl-[acyl-carrier protein] reductase I: fabI. Alternatively: Hexadecanoyl-[acp] + NADP+ <=> trans-Hexadec-2-enoyl-[acp] + NADPH + H+ (R04970, EC 1.3.1.10). Catalysed by enoyl-[acyl-carrier protein] reductase I: fabI.

Reaction sequence 2:
(1) Palmitoyl-CoA <=> trans-Hexadec-2-enoyl-CoA. Palmitoyl-CoA + FAD <=> trans-Hexadec-2-enoyl-CoA + FADH2 (R01279, EC 1.3.8.7, 1.3.99.-). Catalysed by acyl-CoA dehydrogenase: caiA (Hsero_2798); acyl-CoA dehydrogenase: Hsero_3634.
(2) trans-Hexadec-2-enoyl-CoA <=> (S)-3-Hydroxyhexadecanoyl-CoA. (S)-3-Hydroxyhexadecanoyl-CoA <=> trans-Hexadec-2-enoyl-CoA + H2O (R04738, EC 4.2.1.17). Catalysed by enoyl-CoA hydratase: paaF (Hsero_3886), Hsero_4136.
(3) (S)-3-Hydroxyhexadecanoyl-CoA <=> 3-Oxopalmitoyl-CoA. (S)-3-Hydroxyhexadecanoyl-CoA + NAD+ <=> 3-Oxopalmitoyl-CoA + NADH + H+ (R04737, EC 1.1.1.35). Catalysed by 3-hydroxyacyl-CoA dehydrogenase: fadB (Hsero_0255).
(4) 3-Oxopalmitoyl-CoA <=> Tetradecanoyl-CoA + Acetyl-CoA. Tetradecanoyl-CoA + Acetyl-CoA <=> CoA + 3-Oxopalmitoyl-CoA (R03991, EC 2.3.1.16). Catalysed by acetyl-CoA acyltransferase: phbA (Hsero_0256).
(5) Tetradecanoyl-CoA <=> trans-Tetradec-2-enoyl-CoA. Tetradecanoyl-CoA + FAD <=> trans-Tetradec-2-enoyl-CoA + FADH2 (R03990, EC 1.3.8.7, 1.3.99.-). Catalysed by acyl-CoA dehydrogenase: caiA; acyl-CoA dehydrogenase: Hsero_3634.
(6) trans-Tetradec-2-enoyl-CoA <=> (S)-3-Hydroxytetradecanoyl-CoA. (S)-3-Hydroxytetradecanoyl-CoA <=> trans-Tetradec-2-enoyl-CoA + H2O (R04740, EC 4.2.1.17). Catalysed by enoyl-CoA hydratase: paaF, Hsero_4136.
(7) (S)-3-Hydroxytetradecanoyl-CoA <=> 3-Oxotetradecanoyl-CoA. (S)-3-Hydroxytetradecanoyl-CoA + NAD+ <=> 3-Oxotetradecanoyl-CoA + NADH (R04739, EC 1.1.1.35). Catalysed by 3-hydroxyacyl-CoA dehydrogenase: fadB.
(8) 3-Oxotetradecanoyl-CoA <=> Lauroyl-CoA + Acetyl-CoA. Lauroyl-CoA + Acetyl-CoA <=> CoA + 3-Oxotetradecanoyl-CoA (R03858, EC 2.3.1.16). Catalysed by acetyl-CoA acyltransferase: phbA.
(9) Lauroyl-CoA <=> 2-trans-Dodecenoyl-CoA. Lauroyl-CoA + FAD <=> 2-trans-Dodecenoyl-CoA + FADH2 (R03857, EC 1.3.8.7, 1.3.99.-). Catalysed by acyl-CoA dehydrogenase: caiA; acyl-CoA dehydrogenase: Hsero_3634.
(10) 2-trans-Dodecenoyl-CoA <=> (S)-3-Hydroxydodecanoyl-CoA. (S)-3-Hydroxydodecanoyl-CoA <=> 2-trans-Dodecenoyl-CoA + H2O (R04170, EC 4.2.1.17). Catalysed by enoyl-CoA hydratase: paaF, Hsero_4136.
(11) (S)-3-Hydroxydodecanoyl-CoA <=> 3-Oxododecanoyl-CoA. (S)-3-Hydroxydodecanoyl-CoA + NAD+ <=> 3-Oxododecanoyl-CoA + NADH + H+ (R04741, EC 1.1.1.35). Catalysed by 3-hydroxyacyl-CoA dehydrogenase: fadB.
(12) 3-Oxododecanoyl-CoA <=> Decanoyl-CoA + Acetyl-CoA. Decanoyl-CoA + Acetyl-CoA <=> CoA + 3-Oxododecanoyl-CoA (R04742, EC 2.3.1.16). Catalysed by acetyl-CoA acyltransferase: phbA.
(13) Decanoyl-CoA <=> trans-Dec-2-enoyl-CoA. Decanoyl-CoA + FAD <=> trans-Dec-2-enoyl-CoA + FADH2 (R04754, EC 1.3.8.7, 1.3.99.-). Catalysed by acyl-CoA dehydrogenase: caiA; acyl-CoA dehydrogenase: Hsero_3634.
(14) trans-Dec-2-enoyl-CoA <=> (S)-Hydroxydecanoyl-CoA. (S)-Hydroxydecanoyl-CoA <=> trans-Dec-2-enoyl-CoA + H2O (R04744, EC 4.2.1.17). Catalysed by enoyl-CoA hydratase: paaF, Hsero_4136.
(15) (S)-Hydroxydecanoyl-CoA <=> 3-Oxodecanoyl-CoA. (S)-Hydroxydecanoyl-CoA + NAD+ <=> 3-Oxodecanoyl-CoA + NADH + H+ (R04743, EC 1.1.1.35). Catalysed by 3-hydroxyacyl-CoA dehydrogenase: fadB.
(16) 3-Oxodecanoyl-CoA <=> Octanoyl-CoA + Acetyl-CoA. Octanoyl-CoA + Acetyl-CoA <=> CoA + 3-Oxodecanoyl-CoA (R03778, EC 2.3.1.16). Catalysed by acetyl-CoA acyltransferase: phbA.
(17) Octanoyl-CoA <=> trans-Oct-2-enoyl-CoA. Octanoyl-CoA + FAD <=> trans-Oct-2-enoyl-CoA + FADH2 (R03777, EC 1.3.8.7, 1.3.99.-). Catalysed by acyl-CoA dehydrogenase: caiA; acyl-CoA dehydrogenase: Hsero_3634.
(18) trans-Oct-2-enoyl-CoA <=> (S)-3-Hydroxyoctanoyl-CoA. (S)-3-Hydroxyoctanoyl-CoA <=> trans-Oct-2-enoyl-CoA + H2O (R04746, EC 4.2.1.17). Catalysed by enoyl-CoA hydratase: paaF, Hsero_4136.
(19) (S)-3-Hydroxyoctanoyl-CoA <=> 3-Oxooctanoyl-CoA. (S)-3-Hydroxyoctanoyl-CoA + NAD+ <=> 3-Oxooctanoyl-CoA + NADH + H+ (R04745, EC 1.1.1.35). Catalysed by 3-hydroxyacyl-CoA dehydrogenase: fadB.
(20) 3-Oxooctanoyl-CoA <=> Hexanoyl-CoA + Acetyl-CoA. Hexanoyl-CoA + Acetyl-CoA <=> CoA + 3-Oxooctanoyl-CoA (R04747, EC 2.3.1.16). Catalysed by acetyl-CoA acyltransferase: phbA.
(21) Hexanoyl-CoA <=> trans-Hex-2-enoyl-CoA. Hexanoyl-CoA + FAD <=> trans-Hex-2-enoyl-CoA + FADH2 (R04751, EC 1.3.8.1, 1.3.8.7, 1.3.99.-). Catalysed by butyryl-CoA dehydrogenase: Hsero_0927; acyl-CoA dehydrogenase: caiA; acyl-CoA dehydrogenase: Hsero_3634.
(22) trans-Hex-2-enoyl-CoA <=> (S)-Hydroxyhexanoyl-CoA. (S)-Hydroxyhexanoyl-CoA <=> trans-Hex-2-enoyl-CoA + H2O (R04749, EC 4.2.1.17). Catalysed by enoyl-CoA hydratase: paaF, Hsero_4136.
(23) (S)-Hydroxyhexanoyl-CoA <=> 3-Oxohexanoyl-CoA. (S)-Hydroxyhexanoyl-CoA + NAD+ <=> 3-Oxohexanoyl-CoA + NADH + H+ (R04748, EC 1.1.1.35). Catalysed by 3-hydroxyacyl-CoA dehydrogenase: fadB.
(24) 3-Oxohexanoyl-CoA <=> Butanoyl-CoA + Acetyl-CoA. Acetyl-CoA + Butanoyl-CoA <=> CoA + 3-Oxohexanoyl-CoA (R01177, EC 2.3.1.16, 2.3.1.9). Catalysed by acetyl-CoA C-acetyltransferase: phbA2 (Hsero_0239), atoB (Hsero_0926), paaJ (Hsero_3820), paaJ (Hsero_4008); acetyl-CoA acyltransferase: phbA.
(25) Butanoyl-CoA <=> Crotonoyl-CoA. Butanoyl-CoA + FAD <=> FADH2 + Crotonoyl-CoA (R01175, EC 1.3.8.1, 1.3.8.7, 1.3.99.-). Catalysed by butyryl-CoA dehydrogenase: Hsero_0927; acyl-CoA dehydrogenase: caiA; acyl-CoA dehydrogenase: Hsero_3634.
(26) Crotonoyl-CoA <=> (S)-3-Hydroxybutanoyl-CoA. (S)-3-Hydroxybutanoyl-CoA <=> Crotonoyl-CoA + H2O (R03026, EC 4.2.1.17). Catalysed by enoyl-CoA hydratase: paaF, Hsero_4136.
(27) (S)-3-Hydroxybutanoyl-CoA <=> Acetoacetyl-CoA. (S)-3-Hydroxybutanoyl-CoA + NAD+ <=> Acetoacetyl-CoA + NADH + H+ (R01975, EC 1.1.1.35). Catalysed by 3-hydroxyacyl-CoA dehydrogenase: fadB.
(28) Acetoacetyl-CoA <=> Acetyl-CoA. 2 Acetyl-CoA <=> CoA + Acetoacetyl-CoA (R00238, EC 2.3.1.16, 2.3.1.9). Catalysed by acetyl-CoA C-acetyltransferase: phbA2, atoB, paaJ; acetyl-CoA acyltransferase: phbA.

Reaction sequence 3:
(1) Acetyl-CoA + Oxaloacetate <=> Citrate. Citrate + CoA <=> Acetyl-CoA + H2O + Oxaloacetate (R00351, EC 2.3.3.1, 2.3.3.5). Catalysed by citrate synthase: prpC (Hsero_1269), gltA (Hsero_2970); 2-methylcitrate synthase: prpC (Hsero_3119).
(2) Citrate <=> Isocitrate. Citrate <=> cis-Aconitate + H2O (R01325, EC 4.2.1.3). Catalysed by aconitate hydratase: acnA (Hsero_2979). Then: Isocitrate <=> cis-Aconitate + H2O (R01900, EC 4.2.1.3). Catalysed by aconitate hydratase: acnA. Alternatively: Citrate <=> Isocitrate (R01324, EC 4.2.1.3). Catalysed by aconitate hydratase: acnA.
(3) Isocitrate <=> 2-Oxoglutarate. Isocitrate + NADP+ <=> Oxalosuccinate + NADPH + H+ (R01899, EC 1.1.1.42). Catalysed by isocitrate dehydrogenase: icd (Hsero_1396), icd (Hsero_2515). Then: Oxalosuccinate <=> 2-Oxoglutarate + CO2 (R00268, EC 1.1.1.42). Catalysed by isocitrate dehydrogenase: icd. Alternatively: Isocitrate + NADP+ <=> 2-Oxoglutarate + CO2 + NADPH + H+ (R00267, EC 1.1.1.42). Catalysed by isocitrate dehydrogenase: icd.
(4) 2-Oxoglutarate + Enzyme N6-(lipoyl)lysine => [Dihydrolipoyllysine-residue succinyltransferase] S-succinyldihydrolipoyllysine. 2-Oxoglutarate + Thiamin diphosphate <=> 3-Carboxy-1-hydroxypropyl-ThPP + CO2 (R00621, EC 1.2.4.2). Catalysed by 2-oxoglutarate dehydrogenase E1 component: sucA (Hsero_2969). Then: 3-Carboxy-1-hydroxypropyl-ThPP + Enzyme N6-(lipoyl)lysine <=> [Dihydrolipoyllysine-residue succinyltransferase] S-succinyldihydrolipoyllysine + Thiamin diphosphate (R03316, EC 1.2.4.2). Catalysed by 2-oxoglutarate dehydrogenase E1 component: sucA. Alternatively: 2-Oxoglutarate + Enzyme N6-(lipoyl)lysine <=> [Dihydrolipoyllysine-residue succinyltransferase] S-succinyldihydrolipoyllysine + CO2 (R01700, EC 1.2.4.2). Catalysed by 2-oxoglutarate dehydrogenase E1 component: sucA.
(5) [Dihydrolipoyllysine-residue succinyltransferase] S-succinyldihydrolipoyllysine => Succinyl-CoA + Enzyme N6-(dihydrolipoyl)lysine. Succinyl-CoA + Enzyme N6-(dihydrolipoyl)lysine <=> CoA + [Dihydrolipoyllysine-residue succinyltransferase] S-succinyldihydrolipoyllysine (R02570, EC 2.3.1.61). Catalysed by 2-oxoglutarate dehydrogenase E2 component (dihydrolipoamide succinyltransferase): sucB (Hsero_2968).
(6) Enzyme N6-(dihydrolipoyl)lysine <=> Enzyme N6-(lipoyl)lysine. Enzyme N6-(dihydrolipoyl)lysine + NAD+ <=> Enzyme N6-(lipoyl)lysine + NADH + H+ (R07618, EC 1.8.1.4). Catalysed by dihydrolipoyl dehydrogenase: lpdA (Hsero_1455), lpdA (Hsero_2967).
(7) Succinyl-CoA <=> Succinate. ATP + Succinate + CoA <=> ADP + Orthophosphate + Succinyl-CoA (R00405, EC 6.2.1.5). Catalysed by succinyl-CoA synthetase alpha subunit: sucD (Hsero_0658); succinyl-CoA synthetase beta subunit: sucC (Hsero_0657). Alternatively: Succinyl-CoA + Acetate <=> Acetyl-CoA + Succinate (R10343, EC 2.8.3.18). Catalysed by succinyl-CoA:acetate CoA-transferase: Hsero_0039.
(8) Succinate <=> Fumarate. Quinone + Succinate <=> Hydroquinone + Fumarate (R02164, EC 1.3.5.1). Catalysed by succinate dehydrogenase flavoprotein subunit: sdhA (Hsero_2973); succinate dehydrogenase iron-sulfur subunit: sdhB (Hsero_2972); succinate dehydrogenase cytochrome b subunit: sdhC (Hsero_2974).
(9) Fumarate <=> (S)-Malate. (S)-Malate <=> Fumarate + H2O (R01082, EC 4.2.1.2). Catalysed by fumarate hydratase, class I: fumA (Hsero_1543); fumarate hydratase, class II: fumC (Hsero_1513).
(10) (S)-Malate <=> Oxaloacetate. (S)-Malate + NAD+ <=> Oxaloacetate + NADH + H+ (R00342, EC 1.1.1.37). Catalysed by malate dehydrogenase: mdh (Hsero_2976). Alternatively: (S)-Malate + Quinone <=> Oxaloacetate + Hydroquinone (R00361, EC 1.1.5.4). Catalysed by malate dehydrogenase (quinone): mqo (Hsero_4225).

Reaction sequence 4 (genes listed for only part of it):
(1) GTP <=> Formamidopyrimidine nucleoside triphosphate. GTP + H2O <=> Formamidopyrimidine nucleoside triphosphate (R00428, EC 3.5.4.16). Catalysed by GTP cyclohydrolase IA: folE (Hsero_4746); GTP cyclohydrolase IB: Hsero_2545.
(2) Formamidopyrimidine nucleoside triphosphate <=> 2,5-Diaminopyrimidine nucleoside triphosphate. Formamidopyrimidine nucleoside triphosphate + H2O <=> 2,5-Diaminopyrimidine nucleoside triphosphate + Formate (R05046, EC 3.5.4.16). Catalysed by GTP cyclohydrolase IA: folE; GTP cyclohydrolase IB: Hsero_2545.
(3) 2,5-Diaminopyrimidine nucleoside triphosphate <=> 2,5-Diamino-6-(5'-triphosphoryl-3',4'-trihydroxy-2'-oxopentyl)-amino-4-oxopyrimidine (R05048, EC 3.5.4.16). Catalysed by GTP cyclohydrolase IA: folE; GTP cyclohydrolase IB: Hsero_2545.
(4) 2,5-Diamino-6-(5'-triphosphoryl-3',4'-trihydroxy-2'-oxopentyl)-amino-4-oxopyrimidine <=> 7,8-Dihydroneopterin 3'-triphosphate. 7,8-Dihydroneopterin 3'-triphosphate + H2O <=> 2,5-Diamino-6-(5'-triphosphoryl-3',4'-trihydroxy-2'-oxopentyl)-amino-4-oxopyrimidine (R04639, EC 3.5.4.16). Catalysed by GTP cyclohydrolase IA: folE; GTP cyclohydrolase IB: Hsero_2545.
(5) 7,8-Dihydroneopterin 3'-triphosphate <=> Dihydroneopterin phosphate. 7,8-Dihydroneopterin 3'-triphosphate + H2O <=> Dihydroneopterin phosphate + Diphosphate (R04638, EC 3.6.1.67). Catalysed by dihydroneopterin triphosphate diphosphatase: ntpA (Hsero_0236).
(6) Dihydroneopterin phosphate <=> 7,8-Dihydroneopterin. Reaction R04621. No gene is listed for this step.
Alternative to steps 5-6: 7,8-Dihydroneopterin 3'-triphosphate <=> 7,8-Dihydroneopterin. 7,8-Dihydroneopterin 3'-triphosphate + 3 H2O <=> 7,8-Dihydroneopterin + 3 Orthophosphate (R04620, EC 3.1.3.1). Catalysed by alkaline phosphatase D: phoA (Hsero_0580).
(7) 7,8-Dihydroneopterin <=> 6-(Hydroxymethyl)-7,8-dihydropterin. 7,8-Dihydroneopterin <=> Glycolaldehyde + 6-(Hydroxymethyl)-7,8-dihydropterin (R03504, EC 4.1.2.25). Catalysed by 7,8-dihydroneopterin aldolase/epimerase/oxygenase: folB (Hsero_4400).
(8) 6-(Hydroxymethyl)-7,8-dihydropterin <=> 6-Hydroxymethyl-7,8-dihydropterin diphosphate. ATP + 6-(Hydroxymethyl)-7,8-dihydropterin <=> AMP + 6-Hydroxymethyl-7,8-dihydropterin diphosphate (R03503, EC 2.7.6.3). Catalysed by 2-amino-4-hydroxy-6-hydroxymethyldihydropteridine diphosphokinase: folK (Hsero_0628).
(9) From the product of step 7: 6-(Hydroxymethyl)-7,8-dihydropterin <=> Dihydropteroate. 6-(Hydroxymethyl)-7,8-dihydropterin + 4-Aminobenzoate <=> Dihydropteroate + H2O (R03066, EC 2.5.1.15). Catalysed by dihydropteroate synthase: folP (Hsero_1384).
(10) From the product of step 8: 6-Hydroxymethyl-7,8-dihydropterin diphosphate <=> Dihydropteroate. 6-Hydroxymethyl-7,8-dihydropterin diphosphate + 4-Aminobenzoate <=> Diphosphate + Dihydropteroate (R03067, EC 2.5.1.15). Catalysed by dihydropteroate synthase: folP.
(11) Dihydropteroate <=> Dihydrofolate. ATP + Dihydropteroate + L-Glutamate <=> ADP + Orthophosphate + Dihydrofolate (R02237, EC 6.3.2.12, 6.3.2.17). Catalysed by dihydrofolate synthase / folylpolyglutamate synthase: folC (Hsero_3289).
(12) Dihydrofolate <=> Tetrahydrofolate. Tetrahydrofolate + NAD+ <=> Dihydrofolate + NADH + H+ (R00936, EC 1.5.1.3). Catalysed by dihydrofolate reductase: folA (Hsero_3450). Alternatively: Tetrahydrofolate + NADP+ <=> Dihydrofolate + NADPH + H+ (R00939, EC 1.5.1.3). Catalysed by dihydrofolate reductase: folA.

Reaction sequence 5:
(1) 5-Phospho-alpha-D-ribose 1-diphosphate + L-Glutamine <=> 5-Phosphoribosylamine. 5-Phosphoribosylamine + Diphosphate + L-Glutamate <=> L-Glutamine + 5-Phospho-alpha-D-ribose 1-diphosphate + H2O (R01072, EC 2.4.2.14). Catalysed by amidophosphoribosyltransferase: purF (Hsero_3286).
(2) 5-Phosphoribosylamine <=> 5'-Phosphoribosylglycinamide. ATP + 5-Phosphoribosylamine + Glycine <=> ADP + Orthophosphate + 5'-Phosphoribosylglycinamide (R04144, EC 6.3.4.13). Catalysed by phosphoribosylamine---glycine ligase: purD (Hsero_3557).
(3) 5'-Phosphoribosylglycinamide <=> 5'-Phosphoribosyl-N-formylglycinamide. 10-Formyltetrahydrofolate + 5'-Phosphoribosylglycinamide <=> Tetrahydrofolate + 5'-Phosphoribosyl-N-formylglycinamide (R04325, EC 2.1.2.2). Catalysed by phosphoribosylglycinamide formyltransferase 1: purN (Hsero_1177). Alternatively: Formate + ATP + 5'-Phosphoribosylglycinamide <=> ADP + Orthophosphate + 5'-Phosphoribosyl-N-formylglycinamide (R06974, EC 6.3.1.21). Catalysed by phosphoribosylglycinamide formyltransferase 2: purT (Hsero_2221).
(4) 5'-Phosphoribosyl-N-formylglycinamide <=> 2-(Formamido)-N1-(5'-phosphoribosyl)acetamidine. ATP + 5'-Phosphoribosyl-N-formylglycinamide + L-Glutamine + H2O <=> ADP + Orthophosphate + 2-(Formamido)-N1-(5'-phosphoribosyl)acetamidine + L-Glutamate (R04463, EC 6.3.5.3). Catalysed by phosphoribosylformylglycinamidine synthase: purL (Hsero_2241).
(5) 2-(Formamido)-N1-(5'-phosphoribosyl)acetamidine <=> Aminoimidazole ribotide. ATP + 2-(Formamido)-N1-(5'-phosphoribosyl)acetamidine <=> ADP + Orthophosphate + Aminoimidazole ribotide (R04208, EC 6.3.3.1). Catalysed by phosphoribosylformylglycinamidine cyclo-ligase: purM (Hsero_0633).
(6) Aminoimidazole ribotide <=> 5-Carboxyamino-1-(5-phospho-D-ribosyl)imidazole. ATP + Aminoimidazole ribotide + HCO3- <=> ADP + Orthophosphate + 5-Carboxyamino-1-(5-phospho-D-ribosyl)imidazole (R07404, EC 6.3.4.18). Catalysed by 5-(carboxyamino)imidazole ribonucleotide synthase: purK (Hsero_0675).
(7) 5-Carboxyamino-1-(5-phospho-D-ribosyl)imidazole <=> 1-(5-Phospho-D-ribosyl)-5-amino-4-imidazolecarboxylate (R07405, EC 5.4.99.18). Catalysed by 5-(carboxyamino)imidazole ribonucleotide mutase: purE (Hsero_0674).
(8) 1-(5-Phospho-D-ribosyl)-5-amino-4-imidazolecarboxylate <=> 1-(5'-Phosphoribosyl)-5-amino-4-(N-succinocarboxamide)-imidazole. ATP + 1-(5-Phospho-D-ribosyl)-5-amino-4-imidazolecarboxylate + L-Aspartate <=> ADP + Orthophosphate + 1-(5'-Phosphoribosyl)-5-amino-4-(N-succinocarboxamide)-imidazole (R04591, EC 6.3.2.6). Catalysed by phosphoribosylaminoimidazole-succinocarboxamide synthase: purC (Hsero_0673).
(9) 1-(5'-Phosphoribosyl)-5-amino-4-(N-succinocarboxamide)-imidazole <=> 1-(5'-Phosphoribosyl)-5-amino-4-imidazolecarboxamide. 1-(5'-Phosphoribosyl)-5-amino-4-(N-succinocarboxamide)-imidazole <=> Fumarate + 1-(5'-Phosphoribosyl)-5-amino-4-imidazolecarboxamide (R04559, EC 4.3.2.2). Catalysed by adenylosuccinate lyase: purB (Hsero_0686).
(10) 1-(5'-Phosphoribosyl)-5-amino-4-imidazolecarboxamide <=> 1-(5'-Phosphoribosyl)-5-formamido-4-imidazolecarboxamide. 10-Formyltetrahydrofolate + 1-(5'-Phosphoribosyl)-5-amino-4-imidazolecarboxamide <=> Tetrahydrofolate + 1-(5'-Phosphoribosyl)-5-formamido-4-imidazolecarboxamide (R04560, EC 2.1.2.3). Catalysed by phosphoribosylaminoimidazolecarboxamide formyltransferase / IMP cyclohydrolase: purH (Hsero_0415).
(11) 1-(5'-Phosphoribosyl)-5-formamido-4-imidazolecarboxamide <=> IMP. IMP + H2O <=> 1-(5'-Phosphoribosyl)-5-formamido-4-imidazolecarboxamide (R01127, EC 3.5.4.10). Catalysed by phosphoribosylaminoimidazolecarboxamide formyltransferase / IMP cyclohydrolase: purH.

Reaction sequence 6:
(1) Pyruvate <=> (S)-2-Acetolactate. (S)-2-Acetolactate + CO2 <=> 2 Pyruvate (R00226, EC 2.2.1.6). Catalysed by acetolactate synthase I/II/III large subunit: ilvI (Hsero_1735), Hsero_3951; acetolactate synthase I/III small subunit: ilvH (Hsero_1736).
(2) (S)-2-Acetolactate <=> 3-Hydroxy-3-methyl-2-oxobutanoic acid (R05071, EC 1.1.1.86). Catalysed by ketol-acid reductoisomerase: ilvC (Hsero_1737), ilvC (Hsero_3806).
(3) 3-Hydroxy-3-methyl-2-oxobutanoic acid => (R)-2,3-Dihydroxy-3-methylbutanoate. (R)-2,3-Dihydroxy-3-methylbutanoate + NADP+ <=> 3-Hydroxy-3-methyl-2-oxobutanoic acid + NADPH + H+ (R04440, EC 1.1.1.86). Catalysed by ketol-acid reductoisomerase: ilvC.
Alternative to steps 2-3: (S)-2-Acetolactate => (R)-2,3-Dihydroxy-3-methylbutanoate. (R)-2,3-Dihydroxy-3-methylbutanoate + NADP+ <=> (S)-2-Acetolactate + NADPH + H+ (R04439, EC 1.1.1.86). Catalysed by ketol-acid reductoisomerase: ilvC.
(4) (R)-2,3-Dihydroxy-3-methylbutanoate <=> 3-Methyl-2-oxobutanoic acid. (R)-2,3-Dihydroxy-3-methylbutanoate <=> 3-Methyl-2-oxobutanoic acid + H2O (R04441, EC 4.2.1.9). Catalysed by dihydroxy-acid dehydratase: Hsero_0532.
(5) 3-Methyl-2-oxobutanoic acid <=> L-Valine. L-Valine + 2-Oxoglutarate <=> 3-Methyl-2-oxobutanoic acid + L-Glutamate (R01214, EC 2.6.1.42). Catalysed by branched-chain amino acid aminotransferase: ilvE (Hsero_0667).
(6) New starting compound: 2-Oxobutanoate <=> (S)-2-Aceto-2-hydroxybutanoate. Pyruvate + 2-Oxobutanoate <=> (S)-2-Aceto-2-hydroxybutanoate + CO2 (R08648, EC 2.2.1.6). Catalysed by acetolactate synthase I/II/III large subunit: ilvI, Hsero_3951; acetolactate synthase I/III small subunit: ilvH.
(7) (S)-2-Aceto-2-hydroxybutanoate <=> (R)-3-Hydroxy-3-methyl-2-oxopentanoate (R05069, EC 1.1.1.86). Catalysed by ketol-acid reductoisomerase: ilvC.
(8) (R)-3-Hydroxy-3-methyl-2-oxopentanoate => (R)-2,3-Dihydroxy-3-methylpentanoate. (R)-2,3-Dihydroxy-3-methylpentanoate + NADP+ <=> (R)-3-Hydroxy-3-methyl-2-oxopentanoate + NADPH + H+ (R05068, EC 1.1.1.86). Catalysed by ketol-acid reductoisomerase: ilvC.

The pathway described above: Metabolic pathways - Herbaspirillum seropedicae SmR1
KEGG pathway hse01100
Class: Pathway map
